One subsystem of iFF708 (Sophlechim/Modelagem-in-silico-de-plataformas-microbianas-em-escala-gen-mica), a genome-scale metabolic model of Saccharomyces cerevisiae S288C: 3 reactions and 3 genes.

1. Glycylpeptide N-tetradecanoyltransferase, EC 2.3.1.97
   myristoyl-CoA_C35H62N7O17P3S + glycylpeptide_C4H7N2O3R => coenzyme A_C21H36N7O16P3S + N-tetradecanoylglycylpeptide_C18H33N2O4R  (cytosol)
   Genes: NMT1

2. N-terminal acetyltransferase A complex subunit NAT1, EC 2.3.1.88
   acetyl-CoA_C23H38N7O17P3S + peptide => Nalpha-acetylpeptide + coenzyme A_C21H36N7O16P3S  (cytosol)
   Genes: NAT1

3. N-terminal acetyltransferase 2, EC 2.3.1.88
   acetyl-CoA_C23H38N7O17P3S + peptide => Nalpha-acetylpeptide + coenzyme A_C21H36N7O16P3S  (cytosol)
   Genes: NAT2

Genes: NMT1, NAT1, NAT2

Subsystem: Proteins, peptides and amino acids metabolism